# Microbial metabolism in diverse environments - Rhipicephalus sanguineus (brown dog tick)
KEGG pathway rsan01120
Organism: Rhipicephalus sanguineus (brown dog tick) (Eukaryotes > Animals > other Arthropods > Chelicerates)
Genes are placed on KEGG's reference pathway by orthology. The organism may not use every step.
Class: Pathway map

Reductive pentose phosphate cycle (Calvin cycle) (module M00165, partly present)
1. CO2 + D-Ribulose 1,5-bisphosphate <=> 3-Phospho-D-glycerate. Reaction R00024. No gene is listed for this step.
2. 3-Phospho-D-glycerate <=> 3-Phospho-D-glyceroyl phosphate. ATP + 3-Phospho-D-glycerate <=> ADP + 3-Phospho-D-glyceroyl phosphate (R01512, EC 2.7.2.3). Catalysed by phosphoglycerate kinase: Pgk (119383036).
3. 3-Phospho-D-glyceroyl phosphate <=> D-Glyceraldehyde 3-phosphate. D-Glyceraldehyde 3-phosphate + Orthophosphate + NAD+ <=> 3-Phospho-D-glyceroyl phosphate + NADH + H+ (R01061, EC 1.2.1.12). Catalysed by glyceraldehyde 3-phosphate dehydrogenase (phosphorylating): 119390430.
4. D-Glyceraldehyde 3-phosphate <=> Glycerone phosphate (R01015, EC 5.3.1.1). Catalysed by triosephosphate isomerase (TIM): Tpi (119390205).
5. D-Glyceraldehyde 3-phosphate + Glycerone phosphate <=> D-Fructose 1,6-bisphosphate. D-Fructose 1,6-bisphosphate <=> Glycerone phosphate + D-Glyceraldehyde 3-phosphate (R01068, EC 4.1.2.13). Catalysed by fructose-bisphosphate aldolase, class I: Ald1 (119389860).
6. D-Fructose 1,6-bisphosphate <=> D-Fructose 6-phosphate. D-Fructose 1,6-bisphosphate + H2O <=> D-Fructose 6-phosphate + Orthophosphate (R00762, EC 3.1.3.11). Catalysed by fructose-1,6-bisphosphatase I: fbp (119387722).
7. D-Fructose 6-phosphate + D-Glyceraldehyde 3-phosphate <=> D-Erythrose 4-phosphate + D-Xylulose 5-phosphate (R01067, EC 2.2.1.1). Catalysed by transketolase: 119396295.
8. D-Erythrose 4-phosphate + Glycerone phosphate <=> Sedoheptulose 1,7-bisphosphate. Sedoheptulose 1,7-bisphosphate <=> Glycerone phosphate + D-Erythrose 4-phosphate (R01829, EC 4.1.2.13). Catalysed by fructose-bisphosphate aldolase, class I: Ald1.
9. From the product of step 7: D-Erythrose 4-phosphate + D-Fructose 6-phosphate <=> Sedoheptulose 7-phosphate + D-Glyceraldehyde 3-phosphate. Reaction R08575. No gene is listed for this step.
10. From the product of step 8: Sedoheptulose 1,7-bisphosphate <=> Sedoheptulose 7-phosphate. Reaction R01845. No gene is listed for this step.
11. Sedoheptulose 7-phosphate + D-Glyceraldehyde 3-phosphate <=> D-Ribose 5-phosphate + D-Xylulose 5-phosphate (R01641, EC 2.2.1.1). Catalysed by transketolase: 119396295.
12. D-Ribose 5-phosphate <=> D-Ribulose 5-phosphate (R01056, EC 5.3.1.6). Catalysed by ribose 5-phosphate isomerase A: Rpi (119375179).
13. From the product of step 11: D-Xylulose 5-phosphate <=> D-Ribulose 5-phosphate. D-Ribulose 5-phosphate <=> D-Xylulose 5-phosphate (R01529, EC 5.1.3.1). Catalysed by ribulose-phosphate 3-epimerase: 119394351, 119394354.
14. D-Ribulose 5-phosphate <=> D-Ribulose 1,5-bisphosphate. Reaction R01523. No gene is listed for this step.

Pentose phosphate pathway (Pentose phosphate cycle) (module M00004, partly present)
1. beta-D-Glucose 6-phosphate <=> D-Glucono-1,5-lactone 6-phosphate. beta-D-Glucose 6-phosphate + NADP+ <=> D-Glucono-1,5-lactone 6-phosphate + NADPH + H+ (R02736, EC 1.1.1.363, 1.1.1.49). Catalysed by glucose-6-phosphate 1-dehydrogenase: Zw (119396636). Alternatively: beta-D-Glucose 6-phosphate + NAD+ <=> D-Glucono-1,5-lactone 6-phosphate + NADH + H+ (R10907, EC 1.1.1.363). Catalysed by glucose-6-phosphate 1-dehydrogenase: Zw.
2. D-Glucono-1,5-lactone 6-phosphate <=> 6-Phospho-D-gluconate. D-Glucono-1,5-lactone 6-phosphate + H2O <=> 6-Phospho-D-gluconate (R02035, EC 3.1.1.31). Catalysed by 6-phosphogluconolactonase: 119405868.
3. 6-Phospho-D-gluconate <=> D-Ribulose 5-phosphate. Reaction R01528 or R10221. No gene is listed for this step.
4. D-Ribulose 5-phosphate <=> D-Xylulose 5-phosphate. Reaction R01529 (119394351, 119394354), as in step 13 of module M00165.
5. From the product of step 3: D-Ribulose 5-phosphate <=> D-Ribose 5-phosphate. Reaction R01056 (Rpi), as in step 12 of module M00165.
6. D-Ribose 5-phosphate + D-Xylulose 5-phosphate <=> Sedoheptulose 7-phosphate + D-Glyceraldehyde 3-phosphate. Reaction R01641 (119396295), as in step 11 of module M00165.
7. Sedoheptulose 7-phosphate + D-Glyceraldehyde 3-phosphate <=> D-Erythrose 4-phosphate + D-Fructose 6-phosphate. Reaction R08575. No gene is listed for this step.
8. D-Erythrose 4-phosphate + D-Xylulose 5-phosphate <=> D-Fructose 6-phosphate + D-Glyceraldehyde 3-phosphate. Reaction R01067 (119396295), as in step 7 of module M00165.
9. D-Fructose 6-phosphate <=> alpha-D-Glucose 6-phosphate. alpha-D-Glucose 6-phosphate <=> D-Fructose 6-phosphate (R13199, EC 5.3.1.9). Catalysed by glucose-6-phosphate isomerase: Pgi (119378365).
10. alpha-D-Glucose 6-phosphate <=> beta-D-Glucose 6-phosphate (R02739, EC 5.1.3.15, 5.3.1.9). Catalysed by glucose-6-phosphate 1-epimerase: 119374324, 119374831, 119404598; glucose-6-phosphate isomerase: Pgi.

Further reactions
- Acetyl-CoA <=> Malonyl-CoA. ATP + Acetyl-CoA + HCO3- <=> ADP + Orthophosphate + Malonyl-CoA (R00742, EC 6.4.1.2). Catalysed by acetyl-CoA carboxylase / biotin carboxylase 1: ACC (119401503).
- 3-Hydroxypropionyl-CoA <=> Propenoyl-CoA. 3-Hydroxypropionyl-CoA <=> Propenoyl-CoA + H2O (R03045, EC 4.2.1.17). Catalysed by enoyl-CoA hydratase: 119400416; enoyl-CoA hydratase / long-chain 3-hydroxyacyl-CoA dehydrogenase: Mtpalpha (119372045).
- Propanoyl-CoA <=> (S)-Methylmalonyl-CoA. ATP + Propanoyl-CoA + HCO3- <=> ADP + Orthophosphate + (S)-Methylmalonyl-CoA (R01859, EC 6.4.1.3). Catalysed by propionyl-CoA carboxylase alpha subunit: 119379333; propionyl-CoA carboxylase beta subunit: 119387143.
- (S)-Methylmalonyl-CoA <=> (R)-Methylmalonyl-CoA. (R)-Methylmalonyl-CoA <=> (S)-Methylmalonyl-CoA (R02765, EC 5.1.99.1). Catalysed by methylmalonyl-CoA/ethylmalonyl-CoA epimerase: 119378672, 119394121.
- (R)-Methylmalonyl-CoA <=> Succinyl-CoA (R00833, EC 5.4.99.2). Catalysed by methylmalonyl-CoA mutase: 119396525.
- Succinate <=> Fumarate. Quinone + Succinate <=> Hydroquinone + Fumarate (R02164, EC 1.3.5.1). Catalysed by succinate dehydrogenase (ubiquinone) flavoprotein subunit: SdhA (119384040); succinate dehydrogenase (ubiquinone) iron-sulfur subunit: 119382603; succinate dehydrogenase (ubiquinone) cytochrome b560 subunit: 119376727, 119393228, 119400208; succinate dehydrogenase (ubiquinone) membrane anchor subunit: SdhD (119393476).
- Fumarate <=> (S)-Malate. (S)-Malate <=> Fumarate + H2O (R01082, EC 4.2.1.2). Catalysed by fumarate hydratase, class II: 119374506.
- Crotonoyl-CoA <=> (S)-3-Hydroxybutanoyl-CoA. (S)-3-Hydroxybutanoyl-CoA <=> Crotonoyl-CoA + H2O (R03026, EC 4.2.1.17). Catalysed by enoyl-CoA hydratase: 119400416; enoyl-CoA hydratase / long-chain 3-hydroxyacyl-CoA dehydrogenase: Mtpalpha.
- (S)-3-Hydroxybutanoyl-CoA <=> Acetoacetyl-CoA. (S)-3-Hydroxybutanoyl-CoA + NAD+ <=> Acetoacetyl-CoA + NADH + H+ (R01975, EC 1.1.1.35). Catalysed by 3-hydroxyacyl-CoA dehydrogenase: 119377897, 119400118.
- Acetoacetyl-CoA <=> Acetyl-CoA. 2 Acetyl-CoA <=> CoA + Acetoacetyl-CoA (R00238, EC 2.3.1.9). Catalysed by acetyl-CoA C-acetyltransferase: 119396117, 119396118, 119405312.
- Pyruvate <=> Oxaloacetate. ATP + Pyruvate + HCO3- <=> ADP + Orthophosphate + Oxaloacetate (R00344, EC 6.4.1.1). Catalysed by pyruvate carboxylase: PCB (119374271).
- Oxaloacetate <=> (S)-Malate. (S)-Malate + NAD+ <=> Oxaloacetate + NADH + H+ (R00342, EC 1.1.1.37). Catalysed by malate dehydrogenase: Mdh1 (119373224), 119373248, 119394797, 119394798; malate dehydrogenase: Mdh2 (119390244).
- 2-Oxoglutarate <=> Isocitrate. Isocitrate + NADP+ <=> 2-Oxoglutarate + CO2 + NADPH + H+ (R00267, EC 1.1.1.42). Catalysed by isocitrate dehydrogenase: 119373835, 119375370, 119384952, 119396786, 119404773.
- Isocitrate <=> cis-Aconitate. Isocitrate <=> cis-Aconitate + H2O (R01900, EC 4.2.1.3). Catalysed by aconitate hydratase: 119394543, 119399812.
- cis-Aconitate <=> Citrate. Citrate <=> cis-Aconitate + H2O (R01325, EC 4.2.1.3). Catalysed by aconitate hydratase: 119394543, 119399812.
- Citrate <=> Acetyl-CoA. ATP + Citrate + CoA <=> ADP + Orthophosphate + Acetyl-CoA + Oxaloacetate (R00352, EC 2.3.3.8). Catalysed by ATP citrate (pro-S)-lyase: ATPCL (119386505).
- (2S)-Ethylmalonyl-CoA <=> (2R)-Ethylmalonyl-CoA (R09979, EC 5.1.99.1). Catalysed by methylmalonyl-CoA/ethylmalonyl-CoA epimerase: 119378672, 119394121.
- Oxaloacetate + Acetyl-CoA <=> Citrate. Citrate + CoA <=> Acetyl-CoA + H2O + Oxaloacetate (R00351, EC 2.3.3.1). Catalysed by citrate synthase: kdn (119386823).
- Isocitrate <=> Oxalosuccinate. Isocitrate + NADP+ <=> Oxalosuccinate + NADPH + H+ (R01899, EC 1.1.1.42). Catalysed by isocitrate dehydrogenase: 119373835, 119375370, 119384952, 119396786, 119404773.
- Oxalosuccinate <=> 2-Oxoglutarate. Oxalosuccinate <=> 2-Oxoglutarate + CO2 (R00268, EC 1.1.1.42). Catalysed by isocitrate dehydrogenase: 119373835, 119375370, 119384952, 119396786, 119404773.
- 2-Oxoglutarate <=> L-Glutamate. L-Glutamate + NADP+ + H2O <=> 2-Oxoglutarate + Ammonia + NADPH + H+ (R00248, EC 1.4.1.3). Catalysed by glutamate dehydrogenase (NAD(P)+): Gdh (119402256), 119406924.
- Glutaryl-CoA <=> Crotonoyl-CoA. Glutaryl-CoA + Electron-transferring flavoprotein <=> Crotonoyl-CoA + Reduced electron-transferring flavoprotein + CO2 (R02488, EC 1.3.8.6). Catalysed by glutaryl-CoA dehydrogenase: 119391000.
- Glycine <=> L-Serine. 5,10-Methylenetetrahydrofolate + Glycine + H2O <=> Tetrahydrofolate + L-Serine (R00945, EC 2.1.2.1). Catalysed by glycine hydroxymethyltransferase: 119393752, Shmt (119399944).
- Hydroxypyruvate <=> D-Glycerate. D-Glycerate + NAD+ <=> Hydroxypyruvate + NADH + H+ (R01388, EC 1.1.1.81). Catalysed by glyoxylate/hydroxypyruvate reductase: 119374428, 119397639, 119401670.
- D-Glycerate <=> 2-Phospho-D-glycerate. D-Glycerate + ATP <=> 2-Phospho-D-glycerate + ADP (R08572, EC 2.7.1.165). Catalysed by glycerate 2-kinase: 119395606.
- 2-Phospho-D-glycerate <=> Phosphoenolpyruvate. 2-Phospho-D-glycerate <=> Phosphoenolpyruvate + H2O (R00658, EC 4.2.1.11). Catalysed by enolase 1/2/3: Eno (119389844).
- 5-Carboxy-2-pentenoyl-CoA <=> (3S)-3-Hydroxyadipyl-CoA. 5-Carboxy-2-pentenoyl-CoA + H2O <=> (3S)-3-Hydroxyadipyl-CoA (R06942, EC 4.2.1.17). Catalysed by enoyl-CoA hydratase: 119400416; enoyl-CoA hydratase / long-chain 3-hydroxyacyl-CoA dehydrogenase: Mtpalpha.
- (3S)-3-Hydroxyadipyl-CoA <=> 3-Oxoadipyl-CoA. (3S)-3-Hydroxyadipyl-CoA + NAD+ <=> 3-Oxoadipyl-CoA + NADH + H+ (R06941, EC 1.1.1.35). Catalysed by 3-hydroxyacyl-CoA dehydrogenase: 119377897, 119400118.
- Oxaloacetate <=> L-Aspartate. L-Aspartate + 2-Oxoglutarate <=> Oxaloacetate + L-Glutamate (R00355, EC 2.6.1.1). Catalysed by aspartate aminotransferase, mitochondrial: Got2 (119396678).
- Pyruvate <=> L-Alanine. L-Alanine + 2-Oxoglutarate <=> Pyruvate + L-Glutamate (R00258, EC 2.6.1.2). Catalysed by alanine transaminase: 119374296, 119374817, 119386792, 119386810, 119390251.
- Acetate <=> Acetyl-CoA. ATP + Acetate + CoA <=> AMP + Diphosphate + Acetyl-CoA (R00235, EC 6.2.1.1). Catalysed by acetyl-CoA synthetase: 119387310, 119406837.
- Formate + Tetrahydrofolate <=> 10-Formyltetrahydrofolate. Tetrahydrofolate + Formate + ATP <=> ADP + Orthophosphate + 10-Formyltetrahydrofolate (R00943, EC 6.3.4.3). Catalysed by methylenetetrahydrofolate dehydrogenase (NADP+) / methenyltetrahydrofolate cyclohydrolase / formyltetrahydrofolate synthetase: pug (119401378).
- 10-Formyltetrahydrofolate <=> 5,10-Methenyltetrahydrofolate. 5,10-Methenyltetrahydrofolate + H2O <=> 10-Formyltetrahydrofolate + H+ (R01655, EC 3.5.4.9). Catalysed by methylenetetrahydrofolate dehydrogenase (NADP+) / methenyltetrahydrofolate cyclohydrolase / formyltetrahydrofolate synthetase: pug.
- 5,10-Methenyltetrahydrofolate <=> 5,10-Methylenetetrahydrofolate. 5,10-Methylenetetrahydrofolate + NADP+ <=> 5,10-Methenyltetrahydrofolate + NADPH (R01220, EC 1.5.1.5). Catalysed by methylenetetrahydrofolate dehydrogenase (NADP+) / methenyltetrahydrofolate cyclohydrolase / formyltetrahydrofolate synthetase: pug.
- (2R)-3-Sulfolactate <=> 3-Sulfopyruvate. (2R)-3-Sulfolactate + NAD+ <=> 3-Sulfopyruvate + NADH + H+ (R07136, EC 1.1.1.37). Catalysed by malate dehydrogenase: Mdh1, 119373248, 119394797, 119394798; malate dehydrogenase: Mdh2.
- 3-Oxopropanoate <=> Acetyl-CoA. 3-Oxopropanoate + CoA + NAD+ <=> Acetyl-CoA + CO2 + NADH + H+ (R00705, EC 1.2.1.18, 1.2.1.27). Catalysed by malonate-semialdehyde dehydrogenase (acetylating) / methylmalonate-semialdehyde dehydrogenase: 119374701.
- 3-Oxopropanoate <=> Acetyl-CoA. 3-Oxopropanoate + CoA + NADP+ <=> Acetyl-CoA + CO2 + NADPH + H+ (R00706, EC 1.2.1.18). Catalysed by malonate-semialdehyde dehydrogenase (acetylating) / methylmalonate-semialdehyde dehydrogenase: 119374701.
- Glycerone <=> Glycerone phosphate. ATP + Glycerone <=> ADP + Glycerone phosphate (R01011, EC 2.7.1.29). Catalysed by triose/dihydroxyacetone kinase / FAD-AMP lyase (cyclizing): 119376668, 119401707.
- D-Fructose 6-phosphate <=> D-Fructose 1,6-bisphosphate. ATP + D-Fructose 6-phosphate <=> ADP + D-Fructose 1,6-bisphosphate (R00756, EC 2.7.1.11). Catalysed by 6-phosphofructokinase 1: Pfk (119383604).
- (S)-Malate <=> Pyruvate + CO2. (S)-Malate + NADP+ <=> Pyruvate + CO2 + NADPH + H+ (R00216, EC 1.1.1.40). Catalysed by malate dehydrogenase (oxaloacetate-decarboxylating)(NADP+): 119395919.
- Sulfate <=> Adenylyl sulfate. ATP + Sulfate <=> Diphosphate + Adenylyl sulfate (R00529, EC 2.7.7.4). Catalysed by 3'-phosphoadenosine 5'-phosphosulfate synthase: Papss (119402266).
- Adenylyl sulfate <=> 3'-Phosphoadenylyl sulfate. ATP + Adenylyl sulfate <=> ADP + 3'-Phosphoadenylyl sulfate (R00509, EC 2.7.1.25). Catalysed by 3'-phosphoadenosine 5'-phosphosulfate synthase: Papss.
- Acetaldehyde <=> Acetate. Acetaldehyde + NAD+ + H2O <=> Acetate + NADH + H+ (R00710, EC 1.2.1.3). Catalysed by aldehyde dehydrogenase (NAD+): 119376462, 119388345, 119403482, 119405098; aldehyde dehydrogenase family 9 member A1: 119387793, 119397029; aldehyde dehydrogenase family 7 member A1: Aldh7A1 (119389294).
- Acetaldehyde <=> Acetate. Acetaldehyde + NADP+ + H2O <=> Acetate + NADPH + H+ (R00711, EC 1.2.1.5). Catalysed by aldehyde dehydrogenase (NAD(P)+): Aldh-III (119387120).
- Glycolate <=> Glyoxylate. Glycolate + NADP+ <=> Glyoxylate + NADPH + H+ (R00465, EC 1.1.1.79). Catalysed by glyoxylate/hydroxypyruvate reductase: 119374428, 119397639, 119401670.
- Glycolate <=> Glyoxylate. Glycolate + Oxygen <=> Glyoxylate + Hydrogen peroxide (R00475, EC 1.1.3.15). Catalysed by (S)-2-hydroxy-acid oxidase: 119372215, 119381636, 119382175, 119385325, 119390825, 119390958, 119399232, 119399628, 119399655, 119400447, 119400448, 119406582, 119406583, 119406584, 125756127, 125760277.
- Succinate <=> Succinyl-CoA. ITP + Succinate + CoA <=> IDP + Orthophosphate + Succinyl-CoA (R00727, EC 6.2.1.4). Catalysed by succinyl-CoA synthetase alpha subunit: Scsalpha1 (119379232); succinyl-CoA synthetase beta subunit: ScsbetaA (119386568), ScsbetaG (119396985).
- Fumarate + Acetoacetate <=> 4-Fumarylacetoacetate. Acetoacetate + Fumarate <=> 4-Fumarylacetoacetate + H2O (R01364, EC 3.7.1.2). Catalysed by fumarylacetoacetase: Faa (119394102).
- Pyruvate <=> Phosphoenolpyruvate. ATP + Pyruvate <=> ADP + Phosphoenolpyruvate (R00200, EC 2.7.1.40). Catalysed by pyruvate kinase: 119394101.
- Pyruvate <=> Acetyl-CoA. Pyruvate + CoA + NAD+ <=> Acetyl-CoA + CO2 + NADH + H+ (R00209, EC 1.2.1.104). Catalysed by pyruvate dehydrogenase E1 component subunit alpha: 119396225; pyruvate dehydrogenase E1 component subunit beta: Pdhb (119389767); dihydrolipoyl dehydrogenase: 119396532; pyruvate dehydrogenase E2 component (dihydrolipoyllysine-residue acetyltransferase): muc (119383166).
- Succinate semialdehyde <=> Succinate. Succinate semialdehyde + NAD+ + H2O <=> Succinate + NADH + H+ (R00713, EC 1.2.1.24). Catalysed by succinate-semialdehyde dehydrogenase: Ssadh (119396048).
- Oxaloacetate <=> Phosphoenolpyruvate. GTP + Oxaloacetate <=> GDP + Phosphoenolpyruvate + CO2 (R00431, EC 4.1.1.32). Catalysed by phosphoenolpyruvate carboxykinase (GTP): 119372366, 119381595.
- Oxaloacetate <=> Phosphoenolpyruvate. ITP + Oxaloacetate <=> IDP + Phosphoenolpyruvate + CO2 (R00726, EC 4.1.1.32). Catalysed by phosphoenolpyruvate carboxykinase (GTP): 119372366, 119381595.
- L-Glutamate <=> L-Glutamine. 2 L-Glutamate + NAD+ <=> L-Glutamine + 2-Oxoglutarate + NADH + H+ (R00093, EC 1.4.1.14). Catalysed by glutamate synthase (NADH): 119395866.
- L-Glutamate <=> 2-Oxoglutarate. L-Glutamate + NAD+ + H2O <=> 2-Oxoglutarate + Ammonia + NADH + H+ (R00243, EC 1.4.1.3). Catalysed by glutamate dehydrogenase (NAD(P)+): Gdh, 119406924.
- 2-Oxoglutarate <=> Succinyl-CoA. 2-Oxoglutarate + CoA + NAD+ <=> Succinyl-CoA + CO2 + NADH + H+ (R08549, EC 1.2.1.105). Catalysed by 2-oxoglutarate dehydrogenase E1 component: Nc73EF (119390243); dihydrolipoyl dehydrogenase: 119396532; 2-oxoglutarate dehydrogenase E2 component (dihydrolipoamide succinyltransferase): 119374171.
- L-Glutamate <=> 4-Aminobutanoate. L-Glutamate <=> 4-Aminobutanoate + CO2 (R00261, EC 4.1.1.15). Catalysed by glutamate decarboxylase: Gad1 (119393176).
- 4-Aminobutanoate <=> Succinate semialdehyde. 4-Aminobutanoate + 2-Oxoglutarate <=> Succinate semialdehyde + L-Glutamate (R01648, EC 2.6.1.19). Catalysed by 4-aminobutyrate aminotransferase / (S)-3-amino-2-methylpropionate transaminase: Gabat (119404873).
- L-Glutamate <=> L-Glutamyl-tRNA(Glu). tRNA(Glu) + L-Glutamate + ATP <=> L-Glutamyl-tRNA(Glu) + Diphosphate + AMP (R05578, EC 6.1.1.17). Catalysed by glutamyl-tRNA synthetase: GluRS-m (119387572); bifunctional glutamyl/prolyl-tRNA synthetase: GluProRS (119390492).
- Isocitrate <=> 2-Oxoglutarate. Isocitrate + NAD+ <=> 2-Oxoglutarate + CO2 + NADH + H+ (R00709, EC 1.1.1.41). Catalysed by isocitrate dehydrogenase (NAD+): 119379182, Idh3a (119387168), 119396044, 119404505, 119405266.
- 3-Phospho-D-glycerate <=> 3-Phosphonooxypyruvate. 3-Phospho-D-glycerate + NAD+ <=> 3-Phosphonooxypyruvate + NADH + H+ (R01513, EC 1.1.1.95). Catalysed by D-3-phosphoglycerate dehydrogenase / 2-oxoglutarate reductase: 119387197.
- D-Ribose 5-phosphate <=> 5-Phospho-alpha-D-ribose 1-diphosphate. ATP + D-Ribose 5-phosphate <=> AMP + 5-Phospho-alpha-D-ribose 1-diphosphate (R01049, EC 2.7.6.1). Catalysed by ribose-phosphate pyrophosphokinase: Prps (119377029).
- L-2-Aminoadipate 6-semialdehyde <=> L-2-Aminoadipate. L-2-Aminoadipate 6-semialdehyde + NAD+ + H2O <=> L-2-Aminoadipate + NADH + H+ (R03102, EC 1.2.1.31). Catalysed by aldehyde dehydrogenase family 7 member A1: Aldh7A1.
- L-2-Aminoadipate 6-semialdehyde <=> L-2-Aminoadipate. L-2-Aminoadipate 6-semialdehyde + NADP+ + H2O <=> L-2-Aminoadipate + NADPH + H+ (R03103, EC 1.2.1.31). Catalysed by aldehyde dehydrogenase family 7 member A1: Aldh7A1.
- L-Serine <=> 5,10-Methylenetetrahydromethanopterin. L-Serine + 5,6,7,8-Tetrahydromethanopterin <=> 5,10-Methylenetetrahydromethanopterin + Glycine + H2O (R09099, EC 2.1.2.1). Catalysed by glycine hydroxymethyltransferase: 119393752, Shmt.
- 2-Phospho-D-glycerate <=> 3-Phospho-D-glycerate (R01518, EC 5.4.2.12). Catalysed by 2,3-bisphosphoglycerate-independent phosphoglycerate mutase: 119390231.
- alpha-D-Glucose 6-phosphate <=> beta-D-Fructose 6-phosphate (R02740, EC 5.3.1.9). Catalysed by glucose-6-phosphate isomerase: Pgi.
- Homogentisate <=> 4-Maleylacetoacetate. Homogentisate + Oxygen <=> 4-Maleylacetoacetate (R02519, EC 1.13.11.5). Catalysed by homogentisate 1,2-dioxygenase: hgo (119396073).
- 4-Maleylacetoacetate <=> 4-Fumarylacetoacetate (R03181, EC 5.2.1.2). Catalysed by maleylacetoacetate isomerase: 119373308, 119373665, 119378062.
- 3-Fumarylpyruvate <=> Fumarate + Pyruvate. 3-Fumarylpyruvate + H2O <=> Fumarate + Pyruvate (R01085, EC 3.7.1.5). Catalysed by acylpyruvate hydrolase: 119373870.
- S-(Hydroxymethyl)glutathione <=> S-Formylglutathione. S-(Hydroxymethyl)glutathione + NAD+ <=> S-Formylglutathione + NADH + H+ (R06983, EC 1.1.1.284). Catalysed by S-(hydroxymethyl)glutathione dehydrogenase / alcohol dehydrogenase: 119379030, Fdh (119396534).
- S-Formylglutathione <=> Formate. S-Formylglutathione + H2O <=> Formate + Glutathione (R00527, EC 3.1.2.12). Catalysed by S-formylglutathione hydrolase: 119405119.
- Urea <=> HCO3- + Ammonia. Urea + 2 H2O <=> HCO3- + 2 Ammonia (R13420, EC 3.5.1.5). Catalysed by urease: 119389805.
- Ammonia <=> L-Glutamine. ATP + L-Glutamate + Ammonia <=> ADP + Orthophosphate + L-Glutamine (R00253, EC 6.3.1.2). Catalysed by glutamine synthetase: 119382586, 119382587, 119382588, Gs2 (119394425), 119402050.
- 3'-Phosphoadenylyl sulfate <=> Adenylyl sulfate. 3'-Phosphoadenylyl sulfate + H2O <=> Adenylyl sulfate + Orthophosphate (R00508, EC 3.1.3.7). Catalysed by 3'(2'), 5'-bisphosphate nucleotidase: 119374277; Golgi-resident PAP phosphatase: 119371807.
- Sulfite <=> Sulfate. Sulfite + Oxygen + H2O <=> Sulfate + Hydrogen peroxide (R00533, EC 1.8.3.1). Catalysed by sulfite oxidase: shop (119396903).
- Hydrogen sulfide <=> S-Sulfanylglutathione. Hydrogen sulfide + Glutathione + Quinone <=> S-Sulfanylglutathione + Hydroquinone (R11929, EC 1.8.5.8). Catalysed by eukaryotic sulfide quinone oxidoreductase: 119376612, 119394827.
- S-Sulfanylglutathione <=> Sulfite. S-Sulfanylglutathione + Oxygen + H2O <=> Glutathione + Sulfite (R08678, EC 1.13.11.18). Catalysed by sulfur dioxygenase: 119393479.
- Methanethiol <=> Hydrogen sulfide. Methanethiol + Oxygen + H2O <=> Hydrogen sulfide + Formaldehyde + Hydrogen peroxide (R01851, EC 1.8.3.4). Catalysed by methanethiol oxidase: 119393328, 119393329.
- D-Glucose 1-phosphate <=> UDP-glucose. UTP + D-Glucose 1-phosphate <=> Diphosphate + UDP-glucose (R00289, EC 2.7.7.9). Catalysed by UTP--glucose-1-phosphate uridylyltransferase: UGP (119374501).
- UDP-glucose <=> UDP-glucuronate. UDP-glucose + H2O + 2 NAD+ <=> UDP-glucuronate + 2 NADH + 2 H+ (R00286, EC 1.1.1.22). Catalysed by UDPglucose 6-dehydrogenase: sgl (119382956).
- O-Phospho-L-serine <=> L-Serine. O-Phospho-L-serine + H2O <=> L-Serine + Orthophosphate (R00582, EC 3.1.3.3). Catalysed by phosphoserine phosphatase: aay (119389331).
- Ethanol <=> Acetaldehyde. Ethanol + NAD+ <=> Acetaldehyde + NADH + H+ (R00754, EC 1.1.1.1). Catalysed by S-(hydroxymethyl)glutathione dehydrogenase / alcohol dehydrogenase: 119379030, Fdh.
- D-Fructose 1-phosphate <=> Glycerone phosphate. D-Fructose 1-phosphate <=> Glycerone phosphate + D-Glyceraldehyde (R02568, EC 4.1.2.13). Catalysed by fructose-bisphosphate aldolase, class I: Ald1.
- D-Glucono-1,5-lactone <=> D-Gluconic acid. D-Glucono-1,5-lactone + H2O <=> D-Gluconic acid (R01519, EC 3.1.1.17). Catalysed by gluconolactonase: 119372504, 119372505, 119407004, 119407005, 119407020.
- beta-D-Glucose <=> beta-D-Glucose 6-phosphate. ATP + beta-D-Glucose <=> ADP + beta-D-Glucose 6-phosphate (R01600, EC 2.7.1.1). Catalysed by hexokinase: Hex-A (119379156), 119386323, 119396143.
- beta-D-Glucose <=> beta-D-Glucose 6-phosphate. beta-D-Glucose + ADP <=> beta-D-Glucose 6-phosphate + AMP (R09086, EC 2.7.1.147). Catalysed by ADP-dependent glucokinase: 119401578.
- alpha-D-Glucose <=> alpha-D-Glucose 6-phosphate. ATP + alpha-D-Glucose <=> ADP + alpha-D-Glucose 6-phosphate (R01786, EC 2.7.1.1). Catalysed by hexokinase: Hex-A, 119386323, 119396143.
- alpha-D-Glucose <=> alpha-D-Glucose 6-phosphate. alpha-D-Glucose + ADP <=> alpha-D-Glucose 6-phosphate + AMP (R09085, EC 2.7.1.147). Catalysed by ADP-dependent glucokinase: 119401578.
- D-Glucose 1-phosphate <=> alpha-D-Glucose 6-phosphate (R00959, EC 5.4.2.2). Catalysed by phosphoglucomutase: Pgm1 (119405622).
- Butanoyl-CoA <=> Crotonoyl-CoA. Butanoyl-CoA + FAD <=> FADH2 + Crotonoyl-CoA (R01175, EC 1.3.8.1). Catalysed by butyryl-CoA dehydrogenase: Arc42 (119389991).
- L-Threonine <=> Glycine. L-Threonine <=> Glycine + Acetaldehyde (R00751, EC 4.1.2.48). Catalysed by threonine aldolase: 119399058, 119400012, 119400013.
- epsilon-Caprolactone <=> 6-Hydroxyhexanoic acid. epsilon-Caprolactone + H2O <=> 6-Hydroxyhexanoic acid (R03751, EC 3.1.1.17). Catalysed by gluconolactonase: 119372504, 119372505, 119407004, 119407005, 119407020.
- 3-Hydroxy-3-(4-methylpent-3-en-1-yl)glutaryl-CoA <=> 7-Methyl-3-oxo-6-octenoyl-CoA. 3-Hydroxy-3-(4-methylpent-3-en-1-yl)glutaryl-CoA <=> 7-Methyl-3-oxo-6-octenoyl-CoA + Acetate (R08090, EC 4.1.3.4). Catalysed by hydroxymethylglutaryl-CoA lyase: 119384090.
- 3-Hydroxy-5-methylhex-4-enoyl-CoA <=> 5-Methyl-3-oxo-4-hexenoyl-CoA. 3-Hydroxy-5-methylhex-4-enoyl-CoA + NAD+ <=> 5-Methyl-3-oxo-4-hexenoyl-CoA + NADH + H+ (R08094, EC 1.1.1.35). Catalysed by 3-hydroxyacyl-CoA dehydrogenase: 119377897, 119400118.
- O-Phospho-L-serine <=> 3-Phosphonooxypyruvate. O-Phospho-L-serine + 2-Oxoglutarate <=> 3-Phosphonooxypyruvate + L-Glutamate (R04173, EC 2.6.1.52). Catalysed by phosphoserine aminotransferase: 119394103.
- Chloroacetaldehyde <=> Chloroacetic acid. Chloroacetaldehyde + NAD+ + H2O <=> Chloroacetic acid + NADH + H+ (R05286, EC 1.2.1.3). Catalysed by aldehyde dehydrogenase (NAD+): 119376462, 119388345, 119403482, 119405098.
- trans-3-Chloro-2-propene-1-ol <=> trans-3-Chloroallyl aldehyde. trans-3-Chloro-2-propene-1-ol + NAD+ <=> trans-3-Chloroallyl aldehyde + NADH + H+ (R05233, EC 1.1.1.1). Catalysed by S-(hydroxymethyl)glutathione dehydrogenase / alcohol dehydrogenase: 119379030, Fdh.
- trans-3-Chloroallyl aldehyde <=> trans-3-Chloroacrylic acid. trans-3-Chloroallyl aldehyde + H2O <=> trans-3-Chloroacrylic acid + 2 H+ (R05237, EC 1.2.1.3). Catalysed by aldehyde dehydrogenase (NAD+): 119376462, 119388345, 119403482, 119405098.
- cis-3-Chloro-2-propene-1-ol <=> cis-3-Chloroallyl aldehyde. cis-3-Chloro-2-propene-1-ol + NAD+ <=> cis-3-Chloroallyl aldehyde + NADH + H+ (R05234, EC 1.1.1.1). Catalysed by S-(hydroxymethyl)glutathione dehydrogenase / alcohol dehydrogenase: 119379030, Fdh.
- cis-3-Chloroallyl aldehyde <=> cis-3-Chloroacrylic acid. cis-3-Chloroallyl aldehyde + H2O <=> cis-3-Chloroacrylic acid + 2 H+ (R05238, EC 1.2.1.3). Catalysed by aldehyde dehydrogenase (NAD+): 119376462, 119388345, 119403482, 119405098.
- Phenylacetaldehyde <=> Phenylacetic acid. Phenylacetaldehyde + NAD+ + H2O <=> Phenylacetic acid + NADH + H+ (R02536, EC 1.2.1.5). Catalysed by aldehyde dehydrogenase (NAD(P)+): Aldh-III.
- Phenylacetaldehyde <=> Phenylacetic acid. Phenylacetaldehyde + NADP+ + H2O <=> Phenylacetic acid + NADPH + H+ (R02537, EC 1.2.1.5). Catalysed by aldehyde dehydrogenase (NAD(P)+): Aldh-III.
- 1-Hydroxymethylnaphthalene <=> 1-Naphthaldehyde. 1-Hydroxymethylnaphthalene + NAD+ <=> 1-Naphthaldehyde + NADH + H+ (R06917, EC 1.1.1.1). Catalysed by S-(hydroxymethyl)glutathione dehydrogenase / alcohol dehydrogenase: 119379030, Fdh.
- (2-Naphthyl)methanol <=> 2-Naphthaldehyde. (2-Naphthyl)methanol + NAD+ <=> 2-Naphthaldehyde + NADH + H+ (R06927, EC 1.1.1.1). Catalysed by S-(hydroxymethyl)glutathione dehydrogenase / alcohol dehydrogenase: 119379030, Fdh.
- Citronellyl-CoA <=> Geranoyl-CoA. Citronellyl-CoA + Acceptor <=> Geranoyl-CoA + Reduced acceptor (R08089, EC 1.3.99.-). Catalysed by citronellyl-CoA dehydrogenase: 119390436.
- L-Fuconate <=> 2-Dehydro-3-deoxy-L-fuconate. L-Fuconate <=> 2-Dehydro-3-deoxy-L-fuconate + H2O (R03688, EC 4.2.1.68). Catalysed by L-fuconate dehydratase: 119371756.

Other genes on the map
- Amacr (119387441): alpha-methylacyl-CoA racemase [K01796; EC 5.1.99.4]
- 119394518: pyruvate dehydrogenase protein X component [K13997]
